Glyoxylate and dicarboxylate metabolism in Alcanivorax dieselolei (strain DSM 16502 / CGMCC 1.3690 / B-5)
Subsystem of Path2Models BMID000000142444, a genome-scale metabolic model of Alcanivorax dieselolei (strain DSM 16502 / CGMCC 1.3690 / B-5). It holds 23 reactions and 42 genes.
The model assigns no subsystems; reactions are grouped by the KEGG pathway of their KEGG reaction, so a group may be only a fragment of its pathway. Arrows are two-way because the pipeline did not curate directions.

1. isocitrate hydro-lyase (cis-aconitate-forming) (MNXR30609_i), EC 4.2.1.3
   H2O + cis-aconitate(3-) <=> isocitrate(3-)  (intracellular)
   Genes: B5T_02360 or B5T_02397 or B5T_03302

2. isocitrate glyoxylate-lyase (succinate-forming) (MNXR31733_i), EC 4.1.3.1
   isocitrate(3-) <=> succinate(2-) + glyoxylate  (intracellular)
   Genes: B5T_03382

3. acetyl-CoA:glyoxylate C-acetyltransferase (thioester-hydrolysing, carboxymethyl-forming) (MNXR3388_i), EC 2.3.3.9, 4.1.3.2
   H2O + acetyl-CoA(4-) + glyoxylate <=> H(+) + CoA + (S)-malate  (intracellular)
   Genes: B5T_01960

4. (S)-malate:NAD+ oxidoreductase (MNXR3464_i), EC 1.1.1.299, 1.1.1.37, 1.1.1.38
   H(+) + NADH(2-) + oxaloacetate <=> NAD(+) + (S)-malate  (intracellular)
   Genes: B5T_02434

5. D-Glycerate:NAD+ 2-oxidoreductase (MNXR2769_i), EC 1.1.1.26, 1.1.1.29, 1.1.1.79, 1.1.1.81
   H(+) + NADH(2-) + 3-hydroxypyruvate <=> D-glycerate + NAD(+)  (intracellular)
   Genes: B5T_04213

6. D-Glycerate:NADP+ 2-oxidoreductase (MNXR3016_i), EC 1.1.1.79, 1.1.1.81, 1.1.1.92
   H(+) + 3-hydroxypyruvate + NADPH <=> D-glycerate + NADP(+)  (intracellular)
   Genes: B5T_04213

7. (R)-3-Hydroxybutanoyl-CoA:NADP+ oxidoreductase (MNXR11014_i), EC 1.1.1.36
   H(+) + acetoacetyl-CoA(4-) + NADPH <=> (R)-3-hydroxybutanoyl-CoA(4-) + NADP(+)  (intracellular)
   Genes: B5T_04117

8. Formate:NAD+ oxidoreductase (MNXR2200_i), EC 1.2.1.2
   formate + NAD(+) <=> NADH(2-) + CO(2)  (intracellular)
   Genes: B5T_02939 or B5T_02940 or B5T_02941 or B5T_02942

9. glycine synthase (MNXR2758_i), EC 1.4.4.2, 1.8.1.4, 2.1.2.10
   glycine + (6S)-5,6,7,8-tetrahydrofolate + NAD(+) <=> NADH(2-) + CO(2) + NH4(+) + (6R)-5,10-methylenetetrahydrofolate  (intracellular)
   Genes: B5T_00297 or B5T_00296

10. 5,10-Methylenetetrahydrofolate:glycine hydroxymethyltransferase (MNXR2619_i), EC 2.1.2.1
   (6R)-5,10-methylenetetrahydrofolate + H2O + glycine <=> L-serine + (6S)-5,6,7,8-tetrahydrofolate  (intracellular)
   Genes: B5T_00815 or B5T_00296

11. L-Serine:glyoxylate aminotransferase (MNXR5465_i), EC 2.6.1.45
   L-serine + glyoxylate <=> glycine + 3-hydroxypyruvate  (intracellular)
   Genes: B5T_00815

12. hydroxypyruvate aldose-ketose-isomerase (MNXR3014_i), EC 5.3.1.22
   3-hydroxypyruvate <=> 2-hydroxy-3-oxopropanoate  (intracellular)
   Genes: B5T_02614

13. 10-Formyltetrahydrofolate amidohydrolase (MNXR2317_i), EC 3.5.1.10
   H2O + 10-formyltetrahydrofolate(2-) <=> H(+) + formate + (6S)-5,6,7,8-tetrahydrofolate  (intracellular)
   Genes: B5T_02830

14. Formamide amidohydrolase (MNXR2273_i), EC 3.5.1.49
   formamide + H2O <=> NH4(+) + formate  (intracellular)
   Genes: B5T_00747 or B5T_01055

15. L-Glutamate:ammonia ligase (ADP-forming) (MNXR32767_i), EC 6.3.1.2
   H(+) + L-glutamine zwitterion + ADP + phosphate <=> NH4(+) + ATP + L-glutamate  (intracellular)
   Genes: B5T_00621

16. meso-tartrate:NAD+ oxidoreductase (MNXR7120_i), EC 1.1.1.93, 1.3.1.7
   H(+) + NADH(2-) + 2-hydroxy-3-oxosuccinate(2-) <=> (2R,3S)-tartrate + NAD(+)  (intracellular)
   Genes: B5T_03669

17. R06180 (MNXR16467_i), EC 1.1.1.93
   H(+) + NADH(2-) + 2-hydroxy-3-oxosuccinate(2-) <=> NAD(+) + L-tartrate  (intracellular)
   Genes: B5T_03669

18. citrate hydro-lyase (cis-aconitate-forming) (MNXR443_i), EC 4.2.1.3, 4.2.1.4
   H2O + cis-aconitate(3-) <=> citrate  (intracellular)
   Genes: B5T_02360 or B5T_02397 or B5T_03302

19. acetyl-CoA:oxaloacetate C-acetyltransferase (thioester-hydrolysing) (MNXR1298_i), EC 2.3.3.1, 2.3.3.3, 4.1.3.7
   H2O + acetyl-CoA(4-) + oxaloacetate <=> H(+) + CoA + citrate  (intracellular)
   Genes: B5T_01500 or B5T_01681 or B5T_02688 or B5T_03090 or B5T_02014

20. Acetyl-CoA:acetyl-CoA C-acetyltransferase (MNXR341_i), EC 2.3.1.16, 2.3.1.9
   CoA + acetoacetyl-CoA(4-) <=> 2 acetyl-CoA(4-)  (intracellular)
   Genes: B5T_00675 or B5T_00698 or B5T_01459 or B5T_01614 or B5T_01684 or B5T_02068 or B5T_02906 or B5T_03038 or B5T_03372 or B5T_04210

21. 2-Phosphoglycolate phosphohydrolase (MNXR4193_i), EC 3.1.3.18
   H2O + 2-phosphonatoglycolate(3-) <=> glycolate + phosphate  (intracellular)
   Genes: B5T_02738 or B5T_02983 or B5T_04310

22. D-Ribulose 1,5-bisphosphate oxygenase (MNXR13127_i), EC 4.1.1.-, 4.1.1.39
   2 H(+) + 3-phospho-D-glycerate + 2-phosphonatoglycolate(3-) <=> D-ribulose 1,5-bisphosphate(4-) + dioxygen  (intracellular)
   Genes: B5T_00419 or B5T_03336

23. hydrogen-peroxide:hydrogen-peroxide oxidoreductase (MNXR1045_i), EC 1.11.1.21, 1.11.1.6
   2 H2O + dioxygen <=> 2 hydrogen peroxide  (intracellular)
   Genes: B5T_04271

Genes: B5T_02360, B5T_02397, B5T_03302, B5T_01500, B5T_01681, B5T_02688, B5T_03090, B5T_02014, B5T_02434, B5T_00675, B5T_00698, B5T_01459, B5T_01614, B5T_01684, B5T_02068, B5T_02906, B5T_03038, B5T_03372, B5T_04210, B5T_00621, B5T_00815, B5T_00296, B5T_04213, B5T_01960, B5T_02614, B5T_03382, B5T_00747, B5T_01055, B5T_02830, B5T_02939, B5T_02940, B5T_02941, B5T_02942, B5T_03669, B5T_02738, B5T_02983, B5T_04310, B5T_04117, B5T_00297, B5T_04271, B5T_00419, B5T_03336